Nicotinate and nicotinamide metabolism in Roseobacter litoralis (strain ATCC 49566 / DSM 6996 / JCM 21268 / NBRC 15278 / OCh 149)
Subsystem of Path2Models BMID000000141120, a genome-scale metabolic model of Roseobacter litoralis (strain ATCC 49566 / DSM 6996 / JCM 21268 / NBRC 15278 / OCh 149). It holds 28 reactions and 32 genes.
The model assigns no subsystems; reactions are grouped by the KEGG pathway of their KEGG reaction, so a group may be only a fragment of its pathway. Arrows are two-way because the pipeline did not curate directions.

1. Maleate cis-trans-isomerase (MNXR3385_i), EC 5.2.1.1
   fumarate(2-) <-> maleate(2-)  (intracellular)
   Genes: RLO149_c026680

2. maleamate amidohydrolase (MNXR3386_i), EC 3.5.1.107
   H2O + maleamate <-> maleate(2-) + NH4(+)  (intracellular)
   Genes: MetaCyc_GJEH_759_MONOMER

3. deamido-NAD+:ammonia ligase (AMP-forming) (MNXR3769_i), EC 6.3.1.5, 6.3.5.1
   H(+) + diphosphate(3-) + AMP + NAD(+) <-> NH4(+) + ATP + deamido-NAD(2-)  (intracellular)
   Genes: RLO149_c035650 or MetaCyc_GJEH_3545_MONOMER

4. Deamino-NAD+ nucleotidohydrolase (MNXR1659_i), EC 3.6.1.22, 3.6.1.9
   H2O + deamido-NAD(2-) <-> 2 H(+) + AMP + nicotinate beta-D-ribonucleotide  (intracellular)
   Genes: RLO149_c035230

5. Nicotinate-nucleotide:pyrophosphate phosphoribosyltransferase (carboxylating) (MNXR55770_i), EC 2.4.2.19
   2 H(+) + 5-phosphoribosyl diphosphate + quinolinate(2-) <-> diphosphate(3-) + CO(2) + nicotinate beta-D-ribonucleotide  (intracellular)
   Genes: RLO149_c031710 or MetaCyc_GJEH_3155_MONOMER

6. Nicotinate D-ribonucleotide phosphohydrolase (MNXR3870_i), EC 3.1.3.5
   nicotinate beta-D-ribonucleotide + H2O <-> beta-D-ribosylnicotinate + phosphate  (intracellular)
   Genes: RLO149_c004790 or RLO149_c024690

7. Nicotinate D-ribonucleoside:orthophosphate ribosyltransferase (MNXR3856_i), EC 2.4.2.1
   H(+) + nicotinate + alpha-D-ribose 1-phosphate(2-) <-> beta-D-ribosylnicotinate + phosphate  (intracellular)
   Genes: RLO149_c030740

8. ATP:nicotinamide-nucleotide adenylyltransferase (MNXR3836_i), EC 2.7.7.1, 2.7.7.18
   H(+) + nicotinate beta-D-ribonucleotide + ATP <-> diphosphate(3-) + deamido-NAD(2-)  (intracellular)
   Genes: RLO149_c035400 or MetaCyc_GJEH_3520_MONOMER

9. Deamido-NAD+:L-glutamine amido-ligase (AMP-forming) (MNXR33034_i), EC 6.3.1.5, 6.3.5.1
   H2O + ATP + deamido-NAD(2-) + L-glutamine zwitterion <-> H(+) + diphosphate(3-) + AMP + NAD(+) + L-glutamate  (intracellular)
   Genes: RLO149_c035650 or MetaCyc_GJEH_3545_MONOMER

10. L-aspartate:NAD+ oxidoreductase (deaminating) (MNXR55081_i), EC 1.4.1.21
   H(+) + H(+) + NADH(2-) + Iminoaspartate <-> L-aspartate(1-) + NAD(+)  (intracellular)
   Genes: RLO149_c008210

11. L-aspartate:NADP+ oxidoreductase (deaminating) (MNXR60407_i), EC 1.4.1.21
   H(+) + H(+) + Iminoaspartate + NADPH <-> L-aspartate(1-) + NADP(+)  (intracellular)
   Genes: RLO149_c008210

12. L-aspartate:oxygen oxidoreductase (MNXR55085_i), EC 1.4.3.16
   H(+) + hydrogen peroxide + Iminoaspartate <-> dioxygen + L-aspartate(1-)  (intracellular)
   Genes: RLO149_c008210 or MetaCyc_GJEH_3064_MONOMER

13. 2,5-dihydroxypyridine:oxygen 5,6-oxidoreductase (MNXR4551_i), EC 1.13.11.9
   H(+) + N-formylmaleamate <-> dioxygen + pyridine-2,5-diol  (intracellular)

14. 6-hydroxy-3-succinoylpyridine hydrolase (MNXR61159_i), EC 1.14.13.163, 3.7.1.-
   2 H(+) + 2 NADH(2-) + dioxygen + 4-(6-hydroxypyridin-3-yl)-4-oxobutanoate <-> 4-oxobutanoate + H2O + 2 NAD(+) + pyridine-2,5-diol  (intracellular)

15. NAD+ phosphohydrolase (MNXR3745_i), EC 3.6.1.22, 3.6.1.9, 6.5.1.2
   H2O + NAD(+) <-> 2 H(+) + AMP + beta-nicotinamide D-ribonucleotide  (intracellular)
   Genes: RLO149_c035230 or MetaCyc_GJEH_479_MONOMER

16. ATP:nicotinamide-nucleotide adenylyltransferase (MNXR3827_i), EC 2.7.7.1, 2.7.7.18
   H(+) + ATP + beta-nicotinamide D-ribonucleotide <-> diphosphate(3-) + NAD(+)  (intracellular)
   Genes: RLO149_c035400

17. ATP:NAD+ 2'-phosphotransferase (MNXR3759_i), EC 2.7.1.23
   H(+) + NADP(+) + ADP <-> ATP + NAD(+)  (intracellular)
   Genes: RLO149_c004480 or RLO149_c025360 or RLO149_c025370

18. NADPH:NAD+ oxidoreductase (MNXR3771_i), EC 1.6.1.1, 1.6.1.2
   NADPH + NAD(+) <-> NADH(2-) + NADP(+)  (intracellular)
   Genes: RLO149_c025360 or RLO149_c025370 or RLO149_c004480 or MetaCyc_GJEH_2520_MONOMER or MetaCyc_GJEH_2521_MONOMER

19. NADP+ 2'-phosphohydrolase (MNXR3767_i), EC 3.1.3.-
   H2O + NADP(+) <-> NAD(+) + phosphate  (intracellular)

20. NAD nucleosidase, mitochondrial (MNXR3760_i), EC 3.2.2.5, 3.2.2.6, 3.5.1.-
   H2O + NAD(+) <-> H(+) + nicotinamide + ADP-D-ribose  (intracellular)

21. Nicotinamide amidohydrolase (MNXR3835_i), EC 3.5.1.19
   H2O + nicotinamide <-> NH4(+) + nicotinate  (intracellular)
   Genes: RLO149_c037110 or MetaCyc_GJEH_1688_MONOMER or MetaCyc_GJEH_2812_MONOMER or MetaCyc_GJEH_2835_MONOMER or MetaCyc_GJEH_3898_MONOMER or MetaCyc_GJEH_3990_MONOMER or MetaCyc_GJEH_3687_MONOMER

22. Nicotinate D-ribonucleotide:diphosphate phosphoribosyltransferase (MNXR55749_i), EC 2.4.2.11
   H(+) + nicotinate + 5-phosphoribosyl diphosphate <-> diphosphate(3-) + nicotinate beta-D-ribonucleotide  (intracellular)
   Genes: RLO149_c037100 or MetaCyc_GJEH_3686_MONOMER

23. Nicotinamide-D-ribonucleotide amidohydrolase (MNXR3828_i), EC 3.5.1.42
   H2O + beta-nicotinamide D-ribonucleotide <-> NH4(+) + nicotinate beta-D-ribonucleotide  (intracellular)
   Genes: MetaCyc_GJEH_1775_MONOMER

24. N-Ribosylnicotinamide:orthophosphate ribosyltransferase (MNXR4360_i), EC 2.4.2.1
   H(+) + nicotinamide + alpha-D-ribose 1-phosphate(2-) <-> beta-nicotinamide D-riboside + phosphate  (intracellular)
   Genes: RLO149_c030740

25. Nicotinamide ribonucleotide phosphohydrolase (MNXR15016_i), EC 3.1.3.5
   H2O + beta-nicotinamide D-ribonucleotide <-> beta-nicotinamide D-riboside + phosphate  (intracellular)
   Genes: RLO149_c004790 or RLO149_c024690 or MetaCyc_GJEH_3240_MONOMER or MetaCyc_GJEH_479_MONOMER or MetaCyc_GJEH_2453_MONOMER

26. Nicotinamide D-ribonucleotide phosphoribohydrolase (MNXR55768_i), EC 3.2.2.14
   H2O + beta-nicotinamide D-ribonucleotide <-> H(+) + nicotinamide + D-ribose 5-phosphate  (intracellular)

27. glycerone phosphate:iminosuccinate alkyltransferase (cyclizing) (MNXR55871_i), EC 2.5.1.72
   Iminoaspartate + glycerone phosphate <-> 2 H2O + quinolinate(2-) + phosphate  (intracellular)

28. N-formylmaleamic acid amidohydrolase (MNXR3811_i), EC 3.5.1.106
   H2O + N-formylmaleamate <-> H(+) + formate + maleamate  (intracellular)

Genes: RLO149_c026680, RLO149_c008210, RLO149_c035230, RLO149_c031710, MetaCyc_GJEH_3155_MONOMER, RLO149_c004790, RLO149_c024690, RLO149_c030740, RLO149_c035400, MetaCyc_GJEH_3520_MONOMER, RLO149_c035650, MetaCyc_GJEH_3545_MONOMER, RLO149_c037100, MetaCyc_GJEH_3686_MONOMER, RLO149_c037110, MetaCyc_GJEH_1688_MONOMER, MetaCyc_GJEH_2812_MONOMER, MetaCyc_GJEH_2835_MONOMER, MetaCyc_GJEH_3898_MONOMER, MetaCyc_GJEH_3990_MONOMER, MetaCyc_GJEH_3687_MONOMER, MetaCyc_GJEH_479_MONOMER, MetaCyc_GJEH_3240_MONOMER, MetaCyc_GJEH_2453_MONOMER, RLO149_c004480, RLO149_c025360, RLO149_c025370, MetaCyc_GJEH_2520_MONOMER, MetaCyc_GJEH_2521_MONOMER, MetaCyc_GJEH_3064_MONOMER, MetaCyc_GJEH_1775_MONOMER, MetaCyc_GJEH_759_MONOMER